One subsystem of AGORA2 Salmonella enterica subsp enterica serovar Montevideo str 366867, a genome-scale metabolic model of Salmonella enterica subsp enterica serovar Montevideo str 366867, version 2.01: 13 reactions and 21 genes.

reaction | equation | compartment | EC | gene rule | PMID
S-Alkyl-L-cysteine S-oxide alkyl-sulfenate-lyase | S-Alkyl-L-cysteine S-oxide <-> 2-aminoacrylic acid + Alkyl sulfenate | cytosol | - | WP_000130270.1 or SEEM867_RS08205 | -
Adenosine phosphosulfate reductase (Menaquinol) | Menaquinol 8 + Phosphoadenosine phosphosulfate -> 2 proton + Menaquinone 8 + adenosine 3,5-bismonophosphate(4-) + Sulfite | cytosol | 1.8.4.8 | 858314.3.1462_12.peg | -
3-Phosphoadenylylsulfate:triglucosyl-1-O-alkyl-2-O-acylglycerol 6-sulfotransferase | alpha-D-Glucosyl-1,6-alpha-D-glucosyl-1,6-alpha-D-glucosyl-1,3-1-O- alkyl-2-O-acylglycerol + Phosphoadenosine phosphosulfate <-> 6-Sulfo-alpha-D-glucosyl-1,6-alpha-D-glucosyl-1,6-alpha-D-glucosyl- 1,3-1-O-alkyl-2-O-acylglycerol + proton + adenosine 3,5-bismonophosphate(4-) | cytosol | - | WP_000899639.1 or WP_000460265.1 | -
sulfite reductase (NADPH2) | 5 proton + 3 Nicotinamide adenine dinucleotide phosphate - reduced + Sulfite -> 3 Water + Hydrogen sulfide + 3 Nicotinamide adenine dinucleotide phosphate | cytosol | 1.8.1.2 | 858314.3.1463_14.peg or 858314.3.1464_15.peg | -
Thiosulfate thiol sulfurtransferase | 2 Reduced glutathione + thiosulfate(2-) <-> Oxidized glutathione + Hydrogen sulfide + Sulfite | cytosol | - | WP_000143859.1 | -
Thiosulfate Sulfurtransferase | hydrogen cyanide + thiosulfate(2-) <-> proton + Sulfite + thiocyanate | cytosol | 2.8.1.1 | SEEM867_RS04290 | -
thiol-containing-reductant:hydroperoxide oxidoreductase | 2 Aryl thiol + Hydroperoxide <-> Water + alcohol + Oxidized thiol-containing reductant (R-S-S-R) | cytosol | - | WP_001068686.1 or WP_000152317.1 | -
2-mercaptoethanesulfonate,acetoacetate:NADP+ oxidoreductase | Acetoacetate + Coenzyme M + Nicotinamide adenine dinucleotide phosphate <-> Carbon dioxide + Nicotinamide adenine dinucleotide phosphate - reduced + 2-(2-Oxopropylthio)ethanesulfonate | cytosol | - | WP_000537405.1 | -
S-Methyl-3-phospho-1-thio-D-glycerate phosphohydrolase | Water + S-Methyl-3-phospho-1-thio-D-glycerate <-> proton + S-Methyl-1-thio-D-glycerate + hydrogenphosphate | cytosol | - | SEEM867_RS04110 or WP_000359652.1 | -
Sulfoacetaldehyde acetyltransferase | hydrogenphosphate + Sulfoacetaldehyde -> Acetyl phosphate + proton + Sulfite | cytosol | 2.3.3.15 | SEEM867_RS01565 or WP_001285878.1 | -
Sulfate adenyltransferase | ATP + GTP + Water + sulfate -> 5-adenylyl sulfate(2-) + GDP + hydrogenphosphate + Diphosphate | cytosol | 2.7.7.4 | SEEM867_RS07050 and (WP_000372384.1 or SEEM867_RS07055) | -
AMP,sulfite:thioredoxin-disulfide oxidoreductase(adenosine-5-phosphosulfate-forming) | Water + Phosphoadenosine phosphosulfate + Reduced thioredoxin -> AMP + 2 proton + hydrogenphosphate + Sulfite + Oxidized thioredoxin | cytosol | 1.8.4.10 | SEEM867_RS07110 and unknown gene | -
Thioredoxin reductase (EC 1.8.1.9) | proton + Nicotinamide adenine dinucleotide phosphate - reduced + Oxidized thioredoxin <-> Nicotinamide adenine dinucleotide phosphate + Reduced thioredoxin | cytosol | 1.8.1.9 | SEEM867_RS12620 | -

Subsystem: Sulfur metabolism